Pathway: Metabolic pathways - Shewanella sp. H8 (part 2 of 8)
KEGG pathway sheh01100
Organism: Shewanella sp. H8 (Prokaryotes > Bacteria > other Gammaproteobacteria > Shewanella)
Derived from the reference map by orthology, which does not show that the pathway is active here.

Pentose phosphate pathway (Pentose phosphate cycle) (module M00004, complete in this genome):
(3) 6-Phospho-D-gluconate <=> D-Ribulose 5-phosphate. 6-Phospho-D-gluconate + NADP+ <=> D-Ribulose 5-phosphate + CO2 + NADPH + H+ (R01528, EC 1.1.1.44). Catalysed by 6-phosphogluconate dehydrogenase: gndA (ABIS04_05820). Alternatively: 6-Phospho-D-gluconate + NAD+ <=> D-Ribulose 5-phosphate + CO2 + NADH + H+ (R10221, EC 1.1.1.343). Catalysed by 6-phosphogluconate dehydrogenase: gndA.
(4) D-Ribulose 5-phosphate <=> D-Xylulose 5-phosphate (R01529, EC 5.1.3.1). Catalysed by ribulose-phosphate 3-epimerase: rpe (ABIS04_01725).
(5) From the product of step 3: D-Ribulose 5-phosphate <=> D-Ribose 5-phosphate. D-Ribose 5-phosphate <=> D-Ribulose 5-phosphate (R01056, EC 5.3.1.6). Catalysed by ribose 5-phosphate isomerase A: rpiA (ABIS04_14890).
(6) D-Ribose 5-phosphate + D-Xylulose 5-phosphate <=> Sedoheptulose 7-phosphate + D-Glyceraldehyde 3-phosphate. Sedoheptulose 7-phosphate + D-Glyceraldehyde 3-phosphate <=> D-Ribose 5-phosphate + D-Xylulose 5-phosphate (R01641, EC 2.2.1.1). Catalysed by transketolase: tkt (ABIS04_15495).
(7) Sedoheptulose 7-phosphate + D-Glyceraldehyde 3-phosphate <=> D-Erythrose 4-phosphate + D-Fructose 6-phosphate (R08575, EC 2.2.1.2). Catalysed by transaldolase: tal (ABIS04_04995).
(8) D-Erythrose 4-phosphate + D-Xylulose 5-phosphate <=> D-Fructose 6-phosphate + D-Glyceraldehyde 3-phosphate. D-Fructose 6-phosphate + D-Glyceraldehyde 3-phosphate <=> D-Erythrose 4-phosphate + D-Xylulose 5-phosphate (R01067, EC 2.2.1.1). Catalysed by transketolase: tkt.
(9) D-Fructose 6-phosphate <=> alpha-D-Glucose 6-phosphate. alpha-D-Glucose 6-phosphate <=> D-Fructose 6-phosphate (R13199, EC 5.3.1.9). Catalysed by glucose-6-phosphate isomerase: pgi (ABIS04_04990).
(10) alpha-D-Glucose 6-phosphate <=> beta-D-Glucose 6-phosphate (R02739, EC 5.1.3.15, 5.3.1.9). Catalysed by glucose-6-phosphate 1-epimerase: ABIS04_10970; glucose-6-phosphate isomerase: pgi.

Valine/isoleucine biosynthesis, pyruvate => valine / 2-oxobutanoate => isoleucine (module M00019, complete in this genome):
(1) Pyruvate <=> (S)-2-Acetolactate. (S)-2-Acetolactate + CO2 <=> 2 Pyruvate (R00226, EC 2.2.1.6). Catalysed by acetolactate synthase I/II/III large subunit: ilvG (ABIS04_01930), ABIS04_07895; acetolactate synthase I/III small subunit: ilvN (ABIS04_07890); acetolactate synthase II small subunit: ilvM (ABIS04_01935).
(2) (S)-2-Acetolactate <=> 3-Hydroxy-3-methyl-2-oxobutanoic acid (R05071, EC 1.1.1.86). Catalysed by ketol-acid reductoisomerase: ilvC (ABIS04_01925).
(3) 3-Hydroxy-3-methyl-2-oxobutanoic acid => (R)-2,3-Dihydroxy-3-methylbutanoate. (R)-2,3-Dihydroxy-3-methylbutanoate + NADP+ <=> 3-Hydroxy-3-methyl-2-oxobutanoic acid + NADPH + H+ (R04440, EC 1.1.1.86). Catalysed by ketol-acid reductoisomerase: ilvC.
Alternative to steps 2-3: (S)-2-Acetolactate => (R)-2,3-Dihydroxy-3-methylbutanoate. (R)-2,3-Dihydroxy-3-methylbutanoate + NADP+ <=> (S)-2-Acetolactate + NADPH + H+ (R04439, EC 1.1.1.86). Catalysed by ketol-acid reductoisomerase: ilvC.
(4) (R)-2,3-Dihydroxy-3-methylbutanoate <=> 3-Methyl-2-oxobutanoic acid. (R)-2,3-Dihydroxy-3-methylbutanoate <=> 3-Methyl-2-oxobutanoic acid + H2O (R04441, EC 4.2.1.9). Catalysed by dihydroxy-acid dehydratase: ilvD (ABIS04_01940).
(5) 3-Methyl-2-oxobutanoic acid <=> L-Valine. L-Valine + 2-Oxoglutarate <=> 3-Methyl-2-oxobutanoic acid + L-Glutamate (R01214, EC 2.6.1.42). Catalysed by branched-chain amino acid aminotransferase: ABIS04_01890.
(6) New starting compound: 2-Oxobutanoate <=> (S)-2-Aceto-2-hydroxybutanoate. Pyruvate + 2-Oxobutanoate <=> (S)-2-Aceto-2-hydroxybutanoate + CO2 (R08648, EC 2.2.1.6). Catalysed by acetolactate synthase I/II/III large subunit: ilvG, ABIS04_07895; acetolactate synthase I/III small subunit: ilvN; acetolactate synthase II small subunit: ilvM.
(7) (S)-2-Aceto-2-hydroxybutanoate <=> (R)-3-Hydroxy-3-methyl-2-oxopentanoate (R05069, EC 1.1.1.86). Catalysed by ketol-acid reductoisomerase: ilvC.
(8) (R)-3-Hydroxy-3-methyl-2-oxopentanoate => (R)-2,3-Dihydroxy-3-methylpentanoate. (R)-2,3-Dihydroxy-3-methylpentanoate + NADP+ <=> (R)-3-Hydroxy-3-methyl-2-oxopentanoate + NADPH + H+ (R05068, EC 1.1.1.86). Catalysed by ketol-acid reductoisomerase: ilvC.
(9) (R)-2,3-Dihydroxy-3-methylpentanoate <=> (S)-3-Methyl-2-oxopentanoic acid. (R)-2,3-Dihydroxy-3-methylpentanoate <=> (S)-3-Methyl-2-oxopentanoic acid + H2O (R05070, EC 4.2.1.9). Catalysed by dihydroxy-acid dehydratase: ilvD.
(10) (S)-3-Methyl-2-oxopentanoic acid <=> L-Isoleucine. L-Isoleucine + 2-Oxoglutarate <=> (S)-3-Methyl-2-oxopentanoic acid + L-Glutamate (R02199, EC 2.6.1.42). Catalysed by branched-chain amino acid aminotransferase: ABIS04_01890.

Heme biosynthesis, plants and bacteria, glutamate => heme (module M00121, complete in this genome):
(1) L-Glutamate <=> L-Glutamyl-tRNA(Glu). tRNA(Glu) + L-Glutamate + ATP <=> L-Glutamyl-tRNA(Glu) + Diphosphate + AMP (R05578, EC 6.1.1.17). Catalysed by glutamyl-tRNA synthetase: gltX (ABIS04_05910).
(2) L-Glutamyl-tRNA(Glu) <=> (S)-4-Amino-5-oxopentanoate. L-Glutamyl-tRNA(Glu) + NADPH + H+ <=> (S)-4-Amino-5-oxopentanoate + tRNA(Glu) + NADP+ (R04109, EC 1.2.1.70). Catalysed by glutamyl-tRNA reductase: hemA (ABIS04_03890).
(3) (S)-4-Amino-5-oxopentanoate <=> 5-Aminolevulinate. 5-Aminolevulinate <=> (S)-4-Amino-5-oxopentanoate (R02272, EC 5.4.3.8). Catalysed by glutamate-1-semialdehyde 2,1-aminomutase: hemL (ABIS04_04600).
(4) 5-Aminolevulinate <=> Porphobilinogen. 2 5-Aminolevulinate <=> Porphobilinogen + 2 H2O (R00036, EC 4.2.1.24). Catalysed by porphobilinogen synthase: hemB (ABIS04_02205).
(5) Porphobilinogen <=> Hydroxymethylbilane. 4 Porphobilinogen + H2O <=> Hydroxymethylbilane + 4 Ammonia (R00084, EC 2.5.1.61). Catalysed by hydroxymethylbilane synthase: hemC (ABIS04_02090).
(6) Hydroxymethylbilane <=> Uroporphyrinogen III. Hydroxymethylbilane <=> Uroporphyrinogen III + H2O (R03165, EC 4.2.1.75). Catalysed by uroporphyrinogen-III synthase: ABIS04_02085.
(7) Uroporphyrinogen III <=> Coproporphyrinogen III. Uroporphyrinogen III <=> Coproporphyrinogen III + 4 CO2 (R03197, EC 4.1.1.37). Catalysed by uroporphyrinogen decarboxylase: hemE (ABIS04_02280).
(8) Coproporphyrinogen III <=> Protoporphyrinogen IX. Coproporphyrinogen III + Oxygen <=> Protoporphyrinogen IX + 2 CO2 + 2 H2O (R03220, EC 1.3.3.3). Catalysed by coproporphyrinogen III oxidase: hemF (ABIS04_00150). Alternatively: Coproporphyrinogen III + 2 S-Adenosyl-L-methionine <=> Protoporphyrinogen IX + 2 CO2 + 2 L-Methionine + 2 5'-Deoxyadenosine (R06895, EC 1.3.98.3). Catalysed by oxygen-independent coproporphyrinogen III oxidase: hemN (ABIS04_00225).
(9) Protoporphyrinogen IX <=> Protoporphyrin. Protoporphyrinogen IX + 3 Quinone <=> Protoporphyrin + 3 Hydroquinone (R09489, EC 1.3.5.3). Catalysed by menaquinone-dependent protoporphyrinogen oxidase: hemG (ABIS04_00085), hemG (ABIS04_00095), hemG (ABIS04_15025).
(10) Protoporphyrin <=> Heme. Protoporphyrin + Fe2+ <=> Heme + 2 H+ (R00310, EC 4.98.1.1). Catalysed by protoporphyrin/coproporphyrin ferrochelatase: hemH (ABIS04_05225).

Histidine biosynthesis, PRPP => histidine (module M00026, complete in this genome):
(1) 5-Phospho-alpha-D-ribose 1-diphosphate <=> 1-(5-Phospho-D-ribosyl)-ATP. 1-(5-Phospho-D-ribosyl)-ATP + Diphosphate <=> ATP + 5-Phospho-alpha-D-ribose 1-diphosphate (R01071, EC 2.4.2.17). Catalysed by ATP phosphoribosyltransferase: hisG (ABIS04_08080).
(2) 1-(5-Phospho-D-ribosyl)-ATP <=> Phosphoribosyl-AMP. 1-(5-Phospho-D-ribosyl)-ATP + H2O <=> Phosphoribosyl-AMP + Diphosphate (R04035, EC 3.6.1.31). Catalysed by phosphoribosyl-AMP cyclohydrolase / phosphoribosyl-ATP pyrophosphohydrolase: hisIE (ABIS04_08045).
(3) Phosphoribosyl-AMP <=> 5-(5-Phospho-D-ribosylaminoformimino)-1-(5-phosphoribosyl)-imidazole-4-carboxamide. Phosphoribosyl-AMP + H2O <=> 5-(5-Phospho-D-ribosylaminoformimino)-1-(5-phosphoribosyl)-imidazole-4-carboxamide (R04037, EC 3.5.4.19). Catalysed by phosphoribosyl-AMP cyclohydrolase / phosphoribosyl-ATP pyrophosphohydrolase: hisIE.
(4) 5-(5-Phospho-D-ribosylaminoformimino)-1-(5-phosphoribosyl)-imidazole-4-carboxamide <=> N-(5'-Phospho-D-1'-ribulosylformimino)-5-amino-1-(5''-phospho-D-ribosyl)-4-imidazolecarboxamide (R04640, EC 5.3.1.16). Catalysed by phosphoribosylformimino-5-aminoimidazole carboxamide ribotide isomerase: hisA (ABIS04_08055).
(5) N-(5'-Phospho-D-1'-ribulosylformimino)-5-amino-1-(5''-phospho-D-ribosyl)-4-imidazolecarboxamide <=> D-erythro-1-(Imidazol-4-yl)glycerol 3-phosphate. N-(5'-Phospho-D-1'-ribulosylformimino)-5-amino-1-(5''-phospho-D-ribosyl)-4-imidazolecarboxamide + L-Glutamine <=> D-erythro-1-(Imidazol-4-yl)glycerol 3-phosphate + 1-(5'-Phosphoribosyl)-5-amino-4-imidazolecarboxamide + L-Glutamate (R04558, EC 4.3.2.10). Catalysed by imidazole glycerol-phosphate synthase subunit HisF: hisF (ABIS04_08050); imidazole glycerol-phosphate synthase subunit HisH: hisH (ABIS04_08060).
(6) D-erythro-1-(Imidazol-4-yl)glycerol 3-phosphate <=> 3-(Imidazol-4-yl)-2-oxopropyl phosphate. D-erythro-1-(Imidazol-4-yl)glycerol 3-phosphate <=> 3-(Imidazol-4-yl)-2-oxopropyl phosphate + H2O (R03457, EC 4.2.1.19). Catalysed by imidazoleglycerol-phosphate dehydratase / histidinol-phosphatase: hisB (ABIS04_08065).
(7) 3-(Imidazol-4-yl)-2-oxopropyl phosphate <=> L-Histidinol phosphate. L-Histidinol phosphate + 2-Oxoglutarate <=> 3-(Imidazol-4-yl)-2-oxopropyl phosphate + L-Glutamate (R03243, EC 2.6.1.9). Catalysed by histidinol-phosphate aminotransferase: hisC (ABIS04_08070).
(8) L-Histidinol phosphate <=> L-Histidinol. L-Histidinol phosphate + H2O <=> L-Histidinol + Orthophosphate (R03013, EC 3.1.3.15). Catalysed by imidazoleglycerol-phosphate dehydratase / histidinol-phosphatase: hisB.
(9) L-Histidinol <=> L-Histidinal. L-Histidinol + NAD+ <=> L-Histidinal + NADH + H+ (R03012, EC 1.1.1.23). Catalysed by histidinol dehydrogenase: hisD (ABIS04_08075).
(10) L-Histidinal <=> L-Histidine. L-Histidinal + H2O + NAD+ <=> L-Histidine + NADH + H+ (R01163, EC 1.1.1.23). Catalysed by histidinol dehydrogenase: hisD.

KDO2-lipid A biosynthesis, Raetz pathway, LpxL-LpxM type (module M00060, complete in this genome):
(1) UDP-N-acetyl-alpha-D-glucosamine <=> UDP-3-O-(3-hydroxytetradecanoyl)-N-acetylglucosamine. (3R)-3-Hydroxytetradecanoyl-[acyl-carrier protein] + UDP-N-acetyl-alpha-D-glucosamine <=> Acyl-carrier protein + UDP-3-O-(3-hydroxytetradecanoyl)-N-acetylglucosamine (R04567, EC 2.3.1.129). Catalysed by UDP-N-acetylglucosamine acyltransferase: lpxA (ABIS04_12665).
(2) UDP-3-O-(3-hydroxytetradecanoyl)-N-acetylglucosamine <=> UDP-3-O-(3-hydroxytetradecanoyl)-D-glucosamine. UDP-3-O-(3-hydroxytetradecanoyl)-N-acetylglucosamine + H2O <=> UDP-3-O-(3-hydroxytetradecanoyl)-D-glucosamine + Acetate (R04587, EC 3.5.1.108). Catalysed by UDP-3-O-[3-hydroxymyristoyl] N-acetylglucosamine deacetylase: lpxC (ABIS04_00630).
(3) UDP-3-O-(3-hydroxytetradecanoyl)-D-glucosamine <=> UDP-2,3-bis(3-hydroxytetradecanoyl)glucosamine. UDP-3-O-(3-hydroxytetradecanoyl)-D-glucosamine + (3R)-3-Hydroxytetradecanoyl-[acyl-carrier protein] <=> UDP-2,3-bis(3-hydroxytetradecanoyl)glucosamine + Acyl-carrier protein (R04550, EC 2.3.1.191). Catalysed by UDP-3-O-[3-hydroxymyristoyl] glucosamine N-acyltransferase: lpxD (ABIS04_12675).
(4) UDP-2,3-bis(3-hydroxytetradecanoyl)glucosamine <=> Lipid X. UDP-2,3-bis(3-hydroxytetradecanoyl)glucosamine + H2O <=> UMP + Lipid X (R04549, EC 3.6.1.54). Catalysed by UDP-2,3-diacylglucosamine hydrolase: ABIS04_06515.
(5) UDP-2,3-bis(3-hydroxytetradecanoyl)glucosamine + Lipid X <=> Lipid A disaccharide. UDP-2,3-bis(3-hydroxytetradecanoyl)glucosamine + Lipid X <=> UDP + Lipid A disaccharide (R04606, EC 2.4.1.182). Catalysed by lipid-A-disaccharide synthase: lpxB (ABIS04_12660).
(6) Lipid A disaccharide <=> 2,3,2'3'-Tetrakis(3-hydroxytetradecanoyl)-D-glucosaminyl-1,6-beta-D-glucosamine 1,4'-bisphosphate. ATP + Lipid A disaccharide <=> ADP + 2,3,2'3'-Tetrakis(3-hydroxytetradecanoyl)-D-glucosaminyl-1,6-beta-D-glucosamine 1,4'-bisphosphate (R04657, EC 2.7.1.130). Catalysed by tetraacyldisaccharide 4'-kinase: lpxK (ABIS04_11215).
(7) 2,3,2'3'-Tetrakis(3-hydroxytetradecanoyl)-D-glucosaminyl-1,6-beta-D-glucosamine 1,4'-bisphosphate <=> 3-Deoxy-D-manno-octulosonyl-lipid IV(A). 2,3,2'3'-Tetrakis(3-hydroxytetradecanoyl)-D-glucosaminyl-1,6-beta-D-glucosamine 1,4'-bisphosphate + CMP-3-deoxy-D-manno-octulosonate <=> 3-Deoxy-D-manno-octulosonyl-lipid IV(A) + CMP (R04658, EC 2.4.99.12). Catalysed by 3-deoxy-D-manno-octulosonic-acid transferase: waaA (ABIS04_19115).
(8) 3-Deoxy-D-manno-octulosonyl-lipid IV(A) <=> KDO2-lipid IVA. 3-Deoxy-D-manno-octulosonyl-lipid IV(A) + CMP-3-deoxy-D-manno-octulosonate <=> KDO2-lipid IVA + CMP (R05074, EC 2.4.99.13). Catalysed by 3-deoxy-D-manno-octulosonic-acid transferase: waaA.
(9) KDO2-lipid IVA <=> Lauroyl-KDO2-lipid IV(A). Dodecanoyl-[acyl-carrier protein] + KDO2-lipid IVA <=> Lauroyl-KDO2-lipid IV(A) + Acyl-carrier protein (R05146, EC 2.3.1.241). Catalysed by Kdo2-lipid IVA lauroyltransferase/acyltransferase: ABIS04_03245.
(10) Lauroyl-KDO2-lipid IV(A) <=> KDO2-lipid A. Tetradecanoyl-[acp] + Lauroyl-KDO2-lipid IV(A) <=> KDO2-lipid A + Acyl-carrier protein (R05075, EC 2.3.1.243). Catalysed by lauroyl-Kdo2-lipid IVA myristoyltransferase: lpxM (ABIS04_08040).

Lysine biosynthesis, succinyl-DAP pathway, aspartate => lysine (module M00016, complete in this genome):
(1) L-Aspartate <=> 4-Phospho-L-aspartate. ATP + L-Aspartate <=> ADP + 4-Phospho-L-aspartate (R00480, EC 2.7.2.4). Catalysed by aspartate kinase: lysC (ABIS04_02560); bifunctional aspartokinase / homoserine dehydrogenase 1: thrA (ABIS04_04965); bifunctional aspartokinase / homoserine dehydrogenase 2: ABIS04_16970.
(2) 4-Phospho-L-aspartate <=> L-Aspartate 4-semialdehyde. L-Aspartate 4-semialdehyde + Orthophosphate + NADP+ <=> 4-Phospho-L-aspartate + NADPH + H+ (R02291, EC 1.2.1.11). Catalysed by aspartate-semialdehyde dehydrogenase: ABIS04_12110.
(3) L-Aspartate 4-semialdehyde <=> (2S,4S)-4-Hydroxy-2,3,4,5-tetrahydrodipicolinate. L-Aspartate 4-semialdehyde + Pyruvate <=> (2S,4S)-4-Hydroxy-2,3,4,5-tetrahydrodipicolinate + H2O (R10147, EC 4.3.3.7). Catalysed by 4-hydroxy-tetrahydrodipicolinate synthase: dapA (ABIS04_10170).
(4) (2S,4S)-4-Hydroxy-2,3,4,5-tetrahydrodipicolinate <=> 2,3,4,5-Tetrahydrodipicolinate. 2,3,4,5-Tetrahydrodipicolinate + NAD+ + H2O <=> (2S,4S)-4-Hydroxy-2,3,4,5-tetrahydrodipicolinate + NADH + H+ (R04198, EC 1.17.1.8). Catalysed by 4-hydroxy-tetrahydrodipicolinate reductase: dapB (ABIS04_14320). Alternatively: 2,3,4,5-Tetrahydrodipicolinate + NADP+ + H2O <=> (2S,4S)-4-Hydroxy-2,3,4,5-tetrahydrodipicolinate + NADPH + H+ (R04199, EC 1.17.1.8). Catalysed by 4-hydroxy-tetrahydrodipicolinate reductase: dapB.
(5) 2,3,4,5-Tetrahydrodipicolinate <=> N-Succinyl-2-L-amino-6-oxoheptanedioate. Succinyl-CoA + 2,3,4,5-Tetrahydrodipicolinate + H2O <=> CoA + N-Succinyl-2-L-amino-6-oxoheptanedioate (R04365, EC 2.3.1.117). Catalysed by 2,3,4,5-tetrahydropyridine-2,6-dicarboxylate N-succinyltransferase: dapD (ABIS04_12740).
(6) N-Succinyl-2-L-amino-6-oxoheptanedioate <=> N-Succinyl-LL-2,6-diaminoheptanedioate. N-Succinyl-LL-2,6-diaminoheptanedioate + 2-Oxoglutarate <=> N-Succinyl-2-L-amino-6-oxoheptanedioate + L-Glutamate (R04475, EC 2.6.1.17). Catalysed by acetylornithine/N-succinyldiaminopimelate aminotransferase: ABIS04_15955.
(7) N-Succinyl-LL-2,6-diaminoheptanedioate <=> LL-2,6-Diaminoheptanedioate. N-Succinyl-LL-2,6-diaminoheptanedioate + H2O <=> Succinate + LL-2,6-Diaminoheptanedioate (R02734, EC 3.5.1.18). Catalysed by succinyl-diaminopimelate desuccinylase: dapE (ABIS04_08290).
(8) LL-2,6-Diaminoheptanedioate <=> meso-2,6-Diaminoheptanedioate (R02735, EC 5.1.1.7). Catalysed by diaminopimelate epimerase: dapF (ABIS04_02115).
(9) meso-2,6-Diaminoheptanedioate <=> L-Lysine. meso-2,6-Diaminoheptanedioate <=> L-Lysine + CO2 (R00451, EC 4.1.1.20). Catalysed by diaminopimelate decarboxylase: lysA (ABIS04_02110).

Methionine biosynthesis, aspartate => homoserine => methionine (module M00017, complete in this genome):
(1) L-Aspartate <=> 4-Phospho-L-aspartate. Reaction R00480 (lysC, thrA, ABIS04_16970), as in step 1 of module M00016.
(2) 4-Phospho-L-aspartate <=> L-Aspartate 4-semialdehyde. Reaction R02291 (ABIS04_12110), as in step 2 of module M00016.
(3) L-Aspartate 4-semialdehyde <=> L-Homoserine. L-Homoserine + NAD+ <=> L-Aspartate 4-semialdehyde + NADH + H+ (R01773, EC 1.1.1.3). Catalysed by bifunctional aspartokinase / homoserine dehydrogenase 1: thrA; bifunctional aspartokinase / homoserine dehydrogenase 2: ABIS04_16970. Alternatively: L-Homoserine + NADP+ <=> L-Aspartate 4-semialdehyde + NADPH + H+ (R01775, EC 1.1.1.3). Catalysed by bifunctional aspartokinase / homoserine dehydrogenase 1: thrA; bifunctional aspartokinase / homoserine dehydrogenase 2: ABIS04_16970.
(4) L-Homoserine <=> O-Succinyl-L-homoserine. Succinyl-CoA + L-Homoserine <=> CoA + O-Succinyl-L-homoserine (R01777, EC 2.3.1.46). Catalysed by homoserine O-succinyltransferase/O-acetyltransferase: metA (ABIS04_12410).
(5) O-Succinyl-L-homoserine <=> L-Cystathionine. O-Succinyl-L-homoserine + L-Cysteine <=> L-Cystathionine + Succinate (R03260, EC 2.5.1.48). Catalysed by cystathionine gamma-synthase: metB (ABIS04_16975).
(6) From the product of step 3: L-Homoserine <=> O-Phospho-L-homoserine. ATP + L-Homoserine <=> ADP + O-Phospho-L-homoserine (R01771, EC 2.7.1.39). Catalysed by homoserine kinase: thrB (ABIS04_04970).
(7) O-Phospho-L-homoserine <=> L-Cystathionine. Reaction R13363. No gene is listed for this step.
(8) L-Cystathionine <=> L-Homocysteine. L-Cystathionine + H2O <=> L-Homocysteine + Ammonia + Pyruvate (R01286, EC 4.4.1.13). Catalysed by cysteine-S-conjugate beta-lyase: ABIS04_07855.
(9) L-Homocysteine <=> L-Methionine. 5-Methyltetrahydrofolate + L-Homocysteine <=> Tetrahydrofolate + L-Methionine (R00946, EC 2.1.1.13). Catalysed by 5-methyltetrahydrofolate--homocysteine methyltransferase: metH (ABIS04_14810). Alternatively: 5-Methyltetrahydropteroyltri-L-glutamate + L-Homocysteine <=> Tetrahydropteroyltri-L-glutamate + L-Methionine (R04405, EC 2.1.1.14). Catalysed by 5-methyltetrahydropteroyltriglutamate--homocysteine methyltransferase: metE (ABIS04_14970).

Cobalamin biosynthesis, cobyrinate a,c-diamide => cobalamin (module M00122, complete in this genome):
(1) Cob(II)yrinate a,c diamide <=> Adenosyl cobyrinate a,c diamide. 2 ATP + 2 Cob(II)yrinate a,c diamide + [Reduced NADPH---hemoprotein reductase] <=> 2 Triphosphate + 2 Adenosyl cobyrinate a,c diamide + [Oxidized NADPH---hemoprotein reductase] (R12184, EC 2.5.1.17). Catalysed by cob(I)alamin adenosyltransferase: cobO (ABIS04_14770).
(2) Adenosyl cobyrinate a,c diamide <=> Adenosyl cobyrinate hexaamide. Adenosyl cobyrinate a,c diamide + 4 L-Glutamine + 4 ATP + 4 H2O <=> Adenosyl cobyrinate hexaamide + 4 L-Glutamate + 4 Orthophosphate + 4 ADP (R05225, EC 6.3.5.10). Catalysed by adenosylcobyric acid synthase: ABIS04_14775.
(3) Adenosyl cobyrinate hexaamide <=> Adenosyl cobinamide. ATP + Adenosyl cobyrinate hexaamide + (R)-1-Aminopropan-2-ol <=> ADP + Orthophosphate + Adenosyl cobinamide (R07302, EC 6.3.1.10). Catalysed by adenosylcobinamide-phosphate synthase: ABIS04_04665.
(4) Adenosyl cobinamide <=> Adenosyl cobinamide phosphate. Adenosyl cobinamide + ATP <=> Adenosyl cobinamide phosphate + ADP (R05221, EC 2.7.1.156). Catalysed by adenosylcobinamide kinase / adenosylcobinamide-phosphate guanylyltransferase: cobU (ABIS04_14780). Alternatively: Adenosyl cobinamide + GTP <=> Adenosyl cobinamide phosphate + GDP (R06558, EC 2.7.1.156). Catalysed by adenosylcobinamide kinase / adenosylcobinamide-phosphate guanylyltransferase: cobU.
Alternative to steps 3-4: Adenosyl cobyrinate hexaamide <=> Adenosyl cobinamide phosphate. Adenosyl cobyrinate hexaamide + D-1-Aminopropan-2-ol O-phosphate + ATP <=> Adenosyl cobinamide phosphate + ADP + Orthophosphate (R06529, EC 6.3.1.10). Catalysed by adenosylcobinamide-phosphate synthase: ABIS04_04665.
(5) Adenosyl cobinamide phosphate <=> Adenosine-GDP-cobinamide. Adenosyl cobinamide phosphate + GTP <=> Adenosine-GDP-cobinamide + Diphosphate (R05222, EC 2.7.7.62). Catalysed by adenosylcobinamide kinase / adenosylcobinamide-phosphate guanylyltransferase: cobU.
(6) New starting compound: Dimethylbenzimidazole <=> N1-(5-Phospho-alpha-D-ribosyl)-5,6-dimethylbenzimidazole. Nicotinate D-ribonucleotide + Dimethylbenzimidazole <=> Nicotinate + N1-(5-Phospho-alpha-D-ribosyl)-5,6-dimethylbenzimidazole + H+ (R04148, EC 2.4.2.21). Catalysed by nicotinate-nucleotide--dimethylbenzimidazole phosphoribosyltransferase: cobT (ABIS04_14790).
(7) N1-(5-Phospho-alpha-D-ribosyl)-5,6-dimethylbenzimidazole <=> alpha-Ribazole. N1-(5-Phospho-alpha-D-ribosyl)-5,6-dimethylbenzimidazole + H2O <=> alpha-Ribazole + Orthophosphate (R04594, EC 3.1.3.73). Catalysed by alpha-ribazole phosphatase: ABIS04_14805.
(8) Adenosine-GDP-cobinamide + alpha-Ribazole <=> Cobamide coenzyme. Cobamide coenzyme + GMP <=> Adenosine-GDP-cobinamide + alpha-Ribazole (R05223, EC 2.7.8.26). Catalysed by adenosylcobinamide-GDP ribazoletransferase: ABIS04_14785.

Riboflavin biosynthesis, plants and bacteria, GTP => riboflavin/FMN/FAD (module M00125, complete in this genome):
(1) GTP <=> 2,5-Diamino-6-(5-phospho-D-ribosylamino)pyrimidin-4(3H)-one. GTP + 4 H2O <=> Formate + 2,5-Diamino-6-(5-phospho-D-ribosylamino)pyrimidin-4(3H)-one + 2 Orthophosphate (R00425, EC 3.5.4.25). Catalysed by GTP cyclohydrolase II: ribA (ABIS04_07275); 3,4-dihydroxy 2-butanone 4-phosphate synthase / GTP cyclohydrolase II: ribBA (ABIS04_14030).
(2) 2,5-Diamino-6-(5-phospho-D-ribosylamino)pyrimidin-4(3H)-one <=> 5-Amino-6-(5'-phosphoribosylamino)uracil. 2,5-Diamino-6-(5-phospho-D-ribosylamino)pyrimidin-4(3H)-one + H2O <=> 5-Amino-6-(5'-phosphoribosylamino)uracil + Ammonia (R03459, EC 3.5.4.26). Catalysed by diaminohydroxyphosphoribosylaminopyrimidine deaminase / 5-amino-6-(5-phosphoribosylamino)uracil reductase: ribD (ABIS04_14040).
(3) 5-Amino-6-(5'-phosphoribosylamino)uracil <=> 5-Amino-6-(5'-phospho-D-ribitylamino)uracil. 5-Amino-6-(5'-phospho-D-ribitylamino)uracil + NADP+ <=> 5-Amino-6-(5'-phosphoribosylamino)uracil + NADPH + H+ (R03458, EC 1.1.1.193). Catalysed by diaminohydroxyphosphoribosylaminopyrimidine deaminase / 5-amino-6-(5-phosphoribosylamino)uracil reductase: ribD.
(4) 5-Amino-6-(5'-phospho-D-ribitylamino)uracil <=> 5-Amino-6-(1-D-ribitylamino)uracil. 5-Amino-6-(5'-phospho-D-ribitylamino)uracil + H2O <=> 5-Amino-6-(1-D-ribitylamino)uracil + Orthophosphate (R07280, EC 3.1.3.104). Catalysed by FMN hydrolase / 5-amino-6-(5-phospho-D-ribitylamino)uracil phosphatase: ABIS04_02130.
(5) New starting compound: D-Ribulose 5-phosphate <=> L-3,4-Dihydroxybutan-2-one 4-phosphate. D-Ribulose 5-phosphate <=> L-3,4-Dihydroxybutan-2-one 4-phosphate + Formate (R07281, EC 4.1.99.12). Catalysed by 3,4-dihydroxy 2-butanone 4-phosphate synthase: ribB (ABIS04_19375); 3,4-dihydroxy 2-butanone 4-phosphate synthase / GTP cyclohydrolase II: ribBA.
(6) 5-Amino-6-(1-D-ribitylamino)uracil + L-3,4-Dihydroxybutan-2-one 4-phosphate <=> 6,7-Dimethyl-8-(D-ribityl)lumazine. 5-Amino-6-(1-D-ribitylamino)uracil + L-3,4-Dihydroxybutan-2-one 4-phosphate <=> 6,7-Dimethyl-8-(D-ribityl)lumazine + 2 H2O + Orthophosphate (R04457, EC 2.5.1.78). Catalysed by 6,7-dimethyl-8-ribityllumazine synthase: ribE (ABIS04_14025).
(7) 6,7-Dimethyl-8-(D-ribityl)lumazine <=> Riboflavin. 2 6,7-Dimethyl-8-(D-ribityl)lumazine <=> Riboflavin + 5-Amino-6-(1-D-ribitylamino)uracil (R00066, EC 2.5.1.9). Catalysed by riboflavin synthase: ABIS04_09420, ABIS04_14035.
(8) Riboflavin <=> FMN. ATP + Riboflavin <=> ADP + FMN (R00549, EC 2.7.1.26). Catalysed by riboflavin kinase / FMN adenylyltransferase: ribF (ABIS04_05040).
(9) FMN <=> FAD. ATP + FMN <=> Diphosphate + FAD (R00161, EC 2.7.7.2). Catalysed by riboflavin kinase / FMN adenylyltransferase: ribF.

Leucine degradation, leucine => acetoacetate + acetyl-CoA (module M00036, complete in this genome):
(1) L-Leucine <=> 4-Methyl-2-oxopentanoate. L-Leucine + 2-Oxoglutarate <=> 4-Methyl-2-oxopentanoate + L-Glutamate (R01090, EC 2.6.1.42). Catalysed by branched-chain amino acid aminotransferase: ABIS04_01890.
(2) 4-Methyl-2-oxopentanoate + Enzyme N6-(lipoyl)lysine => [Dihydrolipoyllysine-residue (2-methylpropanoyl)transferase] S-(3-methylbutanoyl)dihydrolipoyllysine. 4-Methyl-2-oxopentanoate + Thiamin diphosphate <=> 3-Methyl-1-hydroxybutyl-ThPP + CO2 (R07601, EC 1.2.4.4). Catalysed by 2-oxoisovalerate dehydrogenase E1 component subunit alpha: ABIS04_09825; 2-oxoisovalerate dehydrogenase E1 component subunit beta: ABIS04_09820. Then: 3-Methyl-1-hydroxybutyl-ThPP + Enzyme N6-(lipoyl)lysine <=> [Dihydrolipoyllysine-residue (2-methylpropanoyl)transferase] S-(3-methylbutanoyl)dihydrolipoyllysine + Thiamin diphosphate (R07602, EC 1.2.4.4). Catalysed by 2-oxoisovalerate dehydrogenase E1 component subunit alpha: ABIS04_09825; 2-oxoisovalerate dehydrogenase E1 component subunit beta: ABIS04_09820.
(3) [Dihydrolipoyllysine-residue (2-methylpropanoyl)transferase] S-(3-methylbutanoyl)dihydrolipoyllysine <=> 3-Methylbutanoyl-CoA + Enzyme N6-(dihydrolipoyl)lysine. 3-Methylbutanoyl-CoA + Enzyme N6-(dihydrolipoyl)lysine <=> CoA + [Dihydrolipoyllysine-residue (2-methylpropanoyl)transferase] S-(3-methylbutanoyl)dihydrolipoyllysine (R04097, EC 2.3.1.168). Catalysed by 2-oxoisovalerate dehydrogenase E2 component (dihydrolipoyl transacylase): ABIS04_09815.
(4) Enzyme N6-(dihydrolipoyl)lysine <=> Enzyme N6-(lipoyl)lysine. Reaction R07618 (lpdA), as in step 6 of module M00009.
(5) From the product of step 3: 3-Methylbutanoyl-CoA <=> 3-Methylcrotonyl-CoA. 3-Methylbutanoyl-CoA + FAD <=> 3-Methylcrotonyl-CoA + FADH2 (R04095, EC 1.3.8.4, 1.3.8.7). Catalysed by acyl-CoA dehydrogenase: ABIS04_09245; isovaleryl-CoA dehydrogenase: ABIS04_05785.
(6) 3-Methylcrotonyl-CoA <=> 3-Methylglutaconyl-CoA. ATP + 3-Methylcrotonyl-CoA + HCO3- <=> ADP + Orthophosphate + 3-Methylglutaconyl-CoA (R04138, EC 6.4.1.4). Catalysed by 3-methylcrotonyl-CoA carboxylase alpha subunit: ABIS04_05770; 3-methylcrotonyl-CoA carboxylase beta subunit: ABIS04_05780.
(7) 3-Methylglutaconyl-CoA <=> (S)-3-Hydroxy-3-methylglutaryl-CoA. (S)-3-Hydroxy-3-methylglutaryl-CoA <=> 3-Methylglutaconyl-CoA + H2O (R02085, EC 4.2.1.18). Catalysed by methylglutaconyl-CoA hydratase: ABIS04_05775.
(8) (S)-3-Hydroxy-3-methylglutaryl-CoA <=> Acetoacetate. (S)-3-Hydroxy-3-methylglutaryl-CoA <=> Acetyl-CoA + Acetoacetate (R01360, EC 4.1.3.4). Catalysed by hydroxymethylglutaryl-CoA lyase: ABIS04_05765.

Menaquinone biosynthesis, chorismate (+ polyprenyl-PP) => menaquinol (module M00116, complete in this genome):
(1) Chorismate <=> Isochorismate (R01717, EC 5.4.4.2). Catalysed by menaquinone-specific isochorismate synthase: ABIS04_19000.
(2) Isochorismate <=> 2-Succinyl-5-enolpyruvyl-6-hydroxy-3-cyclohexene-1-carboxylate. Isochorismate + 2-Oxoglutarate <=> 2-Succinyl-5-enolpyruvyl-6-hydroxy-3-cyclohexene-1-carboxylate + CO2 (R08165, EC 2.2.1.9). Catalysed by 2-succinyl-5-enolpyruvyl-6-hydroxy-3-cyclohexene-1-carboxylate synthase: menD (ABIS04_01280).
(3) 2-Succinyl-5-enolpyruvyl-6-hydroxy-3-cyclohexene-1-carboxylate <=> (1R,6R)-6-Hydroxy-2-succinylcyclohexa-2,4-diene-1-carboxylate. 2-Succinyl-5-enolpyruvyl-6-hydroxy-3-cyclohexene-1-carboxylate <=> (1R,6R)-6-Hydroxy-2-succinylcyclohexa-2,4-diene-1-carboxylate + Pyruvate (R08166, EC 4.2.99.20). Catalysed by 2-succinyl-6-hydroxy-2,4-cyclohexadiene-1-carboxylate synthase: menH (ABIS04_01275).
(4) (1R,6R)-6-Hydroxy-2-succinylcyclohexa-2,4-diene-1-carboxylate <=> 2-Succinylbenzoate. 2-Succinylbenzoate + H2O <=> (1R,6R)-6-Hydroxy-2-succinylcyclohexa-2,4-diene-1-carboxylate (R04031, EC 4.2.1.113). Catalysed by o-succinylbenzoate synthase: menC (ABIS04_01270).
(5) 2-Succinylbenzoate <=> 2-Succinylbenzoyl-CoA. ATP + 2-Succinylbenzoate + CoA <=> AMP + Diphosphate + 2-Succinylbenzoyl-CoA (R04030, EC 6.2.1.26). Catalysed by o-succinylbenzoate---CoA ligase: menE (ABIS04_01265).
(6) 2-Succinylbenzoyl-CoA <=> 1,4-Dihydroxy-2-naphthoyl-CoA. 2-Succinylbenzoyl-CoA <=> 1,4-Dihydroxy-2-naphthoyl-CoA + H2O (R07263, EC 4.1.3.36). Catalysed by naphthoate synthase: ABIS04_19475.
(7) 1,4-Dihydroxy-2-naphthoyl-CoA <=> 1,4-Dihydroxy-2-naphthoate. 1,4-Dihydroxy-2-naphthoyl-CoA + H2O <=> 1,4-Dihydroxy-2-naphthoate + CoA (R07262, EC 3.1.2.28). Catalysed by 1,4-dihydroxy-2-naphthoyl-CoA hydrolase: ABIS04_02735.
(8) 1,4-Dihydroxy-2-naphthoate + all-trans-Polyprenyl diphosphate <=> Demethylmenaquinol. all-trans-Polyprenyl diphosphate + 1,4-Dihydroxy-2-naphthoate <=> Demethylmenaquinol + Diphosphate + CO2 (R10757, EC 2.5.1.74). Catalysed by 1,4-dihydroxy-2-naphthoate polyprenyltransferase: ABIS04_05825.
(9) Demethylmenaquinol <=> Menaquinol. Demethylmenaquinol + S-Adenosyl-L-methionine <=> Menaquinol + S-Adenosyl-L-homocysteine (R09736, EC 2.1.1.163). Catalysed by demethylmenaquinone methyltransferase / 2-methoxy-6-polyprenyl-1,4-benzoquinol methylase: ubiE (ABIS04_02250).

Ubiquinone biosynthesis, prokaryotes, chorismate (+ polyprenyl-PP) => ubiquinol (module M00117, complete in this genome):
(1) Chorismate <=> 4-Hydroxybenzoate. 4-Hydroxybenzoate + Pyruvate <=> Chorismate (R01302, EC 4.1.3.40). Catalysed by chorismate lyase: ABIS04_00255.
(2) 4-Hydroxybenzoate + all-trans-Polyprenyl diphosphate <=> 4-Hydroxy-3-polyprenylbenzoate. all-trans-Polyprenyl diphosphate + 4-Hydroxybenzoate <=> 4-Hydroxy-3-polyprenylbenzoate + Diphosphate (R05000, EC 2.5.1.39). Catalysed by 4-hydroxybenzoate polyprenyltransferase: ubiA (ABIS04_16690).
(3) 4-Hydroxy-3-polyprenylbenzoate <=> 2-Polyprenylphenol. 2-Polyprenylphenol + CO2 <=> 4-Hydroxy-3-polyprenylbenzoate (R04985, EC 4.1.1.98). Catalysed by 4-hydroxy-3-polyprenylbenzoate decarboxylase: ubiD (ABIS04_16665); flavin prenyltransferase: ABIS04_02975.
(4) 2-Polyprenylphenol <=> 2-Polyprenyl-6-hydroxyphenol. 2-Polyprenylphenol + NADPH + H+ + Oxygen <=> 2-Polyprenyl-6-hydroxyphenol + NADP+ + H2O (R08768, EC 1.14.13.240). Catalysed by 2-polyprenylphenol 6-hydroxylase: ABIS04_03465.
